filtered-Reactions.tbl (DriesClose/Validation-PaRMMoSaHN): menaquinol-9 biosynthesis
Organism: an organism or community that the file does not name
3 reactions and 1 gene.

1. rxn04674, EC 2.1.1.163
   S-Adenosyl-L-methionine + Demethylphylloquinone -> H+ + S-Adenosyl-homocysteine + Vitamin K1  (cytosol)
   Genes: EGBHEG_02625

2. S-adenosylmethione:2-demthylmenaquinole methyltransferase (menaquinone 8), EC 2.1.1.163
   S-Adenosyl-L-methionine + 2-Demethylmenaquinol 8 -> H+ + S-Adenosyl-homocysteine + Menaquinol 8  (cytosol)
   Genes: EGBHEG_02625

3. RXN-9220, EC 2.1.1.163
   S-Adenosyl-L-methionine + 2-[(2E,6E,10E,14E,18E)-3,7,11,15,19,23-hexamethyltetracosa-2,6,10,14,18,22-hexaen-1-yl]naphthalene-1,4-diol -> H+ + S-Adenosyl-homocysteine + Menaquinol6  (cytosol)
   Genes: EGBHEG_02625